The Consensus Genome-Scale Metabolic Model of Kluyveromyces marxianus (LabFisUFV/KmarxianusEthanol), a genome-scale metabolic model of Kluyveromyces marxianus: subsystems with one or two reactions

1. hydrogen-peroxide:hydrogen-peroxide oxidoreductase, EC 1.11.1.6
   2 hydrogen peroxide → 2 H2O + oxygen  (cytoplasm)
   Genes: CTA1 [KLMA_60401] or CTT1 [KLMA_50419]
2. isocitrate glyoxylate-lyase (succinate-forming), EC 4.1.3.1
   isocitrate → glyoxylate + succinate  (cytoplasm)
   Genes: ICL1 [KLMA_70179]
Subsystem: Glyoxylate and dicarboxylate metabolism

1. pyruvate:pyruvate acetaldehydetransferase (decarboxylating);, EC 2.2.1.6
   H+ + 2 pyruvate → (S)-2-acetolactate + carbon dioxide  (mitochondrion)
   Genes: ILV6 [KLMA_30148] and ILV2 [KLMA_30105]
Subsystem: C5-Branched dibasic acid metabolism

1. acetyl-CoA:acetoacetyl-CoA C-acetyltransferase (thioester-hydrolysing, carboxymethyl-forming), EC 2.3.3.10
   acetoacetyl-CoA + acetyl-CoA + H2O → 3-hydroxy-3-methylglutaryl-CoA + coenzyme A  (cytoplasm)
   Genes: ERG13 [KLMA_60445]
Subsystem: Synthesis and degradation of ketone bodies

1. CMP[c]+O-1-alk-1-enyl-2-acyl-sn-glycero-3-phosphoethanolamine[c]<=>1-alkenyl-2-acylglycerol[c]+CDP-ethanolamine[c], EC 2.7.8.1
   CMP + 2 H+ + O-1-alk-1-enyl-2-acyl-sn-glycero-3-phosphoethanolamine ⇌ 1-alkenyl-2-acylglycerol + CDP-ethanolamine  (cytoplasm)
   Genes: CPT1 [KLMA_60263]
2. CDPethanolamine:1-alkyl-2-acylglycerol ethanolaminephosphotransferase, EC 2.7.8.1
   1-alkyl-2-acylglycerol + CDP-ethanolamine ⇌ 1-alkyl-2-acylglycerophosphoethanolamine + CMP + 2 H+  (cytoplasm)
   Genes: CPT1 [KLMA_60263]
Subsystem: Ether lipid metabolism

1. Taurine, 2-oxoglutarate:O2 oxidoreductase (sulphite-forming), EC 1.14.11.17
   2-oxoglutarate + oxygen + taurine → aminoacetaldehyde + carbon dioxide + succinate + sulphite  (cytoplasm)
   Genes: JLP1 [KLMA_60176]
Subsystem: Taurine and hypotaurine metabolism

1. CMP-2-aminoethylphosphonate:1,2-diacylglycerol ethanolaminephosphotransferase, EC 2.7.8.1
   CMP-2-aminoethylphosphonate + diglyceride → CMP + diacylglyceryl-2-aminoethylphosphonate + H+  (cytoplasm)
   Genes: CPT1 [KLMA_60263]
Subsystem: Phosphonate and phosphinate metabolism

1. gamma-Amino-gamma-cyanobutanoate aminohydrolase, EC 3.5.5.1
   gamma-amino-gamma-cyanobutanoate + H+ + 2 H2O → ammonium + DL-glutamate  (cytoplasm)
   Genes: NIT2 [KLMA_60032] or NIT3 [KLMA_30641]
Subsystem: Cyanoamino acid metabolism

1. D-Ornithine:oxygen oxidoreductase (deaminating), EC 1.4.3.3
   D-ornithine + H2O + oxygen → 5-amino-2-oxopentanoic acid + ammonium + hydrogen peroxide  (cytoplasm)
   Genes: DAO1 [KLMA_10437] or dao1 [KLMA_20774] or dao1 [KLMA_30640]
2. D-Arginine:oxygen oxidoreductase (deaminating), EC 1.4.3.3
   D-arginine + H+ + H2O + oxygen → 5-guanidino-2-oxopentanoate + ammonium + hydrogen peroxide  (cytoplasm)
   Genes: DAO1 [KLMA_10437] or dao1 [KLMA_20774] or dao1 [KLMA_30640]
Subsystem: D-Arginine and D-ornithine metabolism

1. alpha 1,2-mannosyloligosaccharide alpha-D-mannohydrolase, EC 3.2.1.113
   G00011 + H2O ⇌ D-mannose + G10694  (cytoplasm)
   Genes: MNS1 [KLMA_40509]
2. G10614[c]+G10694[c]<=>G01813[c]+G10620[c], EC 2.4.1.232
   G10614 + G10694 ⇌ G01813 + G10620  (cytoplasm)
   Genes: HOC1 [KLMA_30031] or OCH1 [KLMA_40267]
Subsystem: Various types of N-glycan biosynthesis

1. retinol:NAD+ oxidoreductase, EC 1.1.1.1, 1.1.1.105
   NAD + retinol ⇌ H+ + NADH + retinal  (cytoplasm)
   Genes: ADH1 [KLMA_40102] or ADH2 [KLMA_40220] or ADH3 [KLMA_80306] or ADH4 [KLMA_20158] or ADH4a [KLMA_20005] or SFA1 [KLMA_50315] or adh [KLMA_40624]
Subsystem: Retinol metabolism

1. delta2-isopentenyl-diphosphate:tRNA isopentenyltransferase, EC 2.5.1.75
   diphosphate + tRNA containing 6-isopentenyladenosine ⇌ prenyl diphosphate + tRNA  (cytoplasm)
   Genes: miaA [KLMA_40426]
2. delta2-isopentenyl-diphosphate:tRNA isopentenyltransferase, EC 2.5.1.75
   diphosphate + tRNA containing 6-isopentenyladenosine ⇌ prenyl diphosphate + tRNA  (mitochondrion)
   Genes: miaA [KLMA_40426]
Subsystem: Zeatin biosynthesis

1. cis-2-methyl-5-isopropylhexa-2,5-dienoyl-CoA[c]+H2O[c]<=>3-hydroxy-2,6-dimethyl-5-methylene-heptanoyl-CoA[c]
   cis-2-methyl-5-isopropylhexa-2,5-dienoyl-CoA + H2O ⇌ 3-hydroxy-2,6-dimethyl-5-methylene-heptanoyl-CoA  (cytoplasm)
   Genes: FOX2 [KLMA_70426]
2. H2O[c]+trans-2-methyl-5-isopropylhexa-2,5-dienoyl-CoA[c]<=>3-hydroxy-2,6-dimethyl-5-methylene-heptanoyl-CoA[c]
   H2O + trans-2-methyl-5-isopropylhexa-2,5-dienoyl-CoA ⇌ 3-hydroxy-2,6-dimethyl-5-methylene-heptanoyl-CoA  (cytoplasm)
   Genes: FOX2 [KLMA_70426]
Subsystem: Limonene and pinene degradation

1. 3-hydroxy-5-methylhex-4-enoyl-CoA hydro-lyase, EC 4.2.1.17
   (2E)-5-methylhexa-2,4-dienoyl-CoA + H2O ⇌ 3-hydroxy-5-methylhex-4-enoyl-CoA  (cytoplasm)
   Genes: FOX2 [KLMA_70426]
2. 3-hydroxy-5-methylhex-4-enoyl-CoA:NAD+ oxidoreductase, EC 1.1.1.35
   3-hydroxy-5-methylhex-4-enoyl-CoA + NAD ⇌ 5-methyl-3-oxo-4-hexenoyl-CoA + H+ + NADH  (cytoplasm)
   Genes: FOX2 [KLMA_70426] or KLMA_30357
Subsystem: Geraniol degradation

1. Acetyl-CoA:carbon-dioxide ligase (ADP-forming), EC 6.4.1.2
   acetyl-CoA + ATP + bicarbonate → ADP + H+ + malonyl-CoA + phosphate  (cytoplasm)
   Genes: ACC1 [KLMA_60469]
Subsystem: Tetracycline biosynthesis

1. 4-fluoromuconolactone lactonohydrolase, EC 3.1.1.45
   4-fluoromuconolactone + H2O ⇌ 2-maleylacetate + hydrofluoric acid  (cytoplasm)
   Genes: KLMA_20377
2. 5-fluoromuconolactone lactonohydrolase, EC 3.1.1.45
   5-fluoromuconolactone + H2O ⇌ 2-maleylacetate + hydrofluoric acid  (cytoplasm)
   Genes: KLMA_20377
Subsystem: Fluorobenzoate degradation

1. 4-Carboxymethylenebut-2-en-4-olide lactonohydrolase, EC 3.1.1.45
   cis-4-carboxymethylenebut-2-en-4-olide + H2O ⇌ 2-maleylacetate  (cytoplasm)
   Genes: KLMA_20377
2. 4-carboxymethylenebut-2-en-4-olide lactonohydrolase, EC 3.1.1.45
   H2O + trans-4-carboxymethylenebut-2-en-4-olide ⇌ 2-maleylacetate  (cytoplasm)
   Genes: KLMA_20377
Subsystem: Chlorocyclohexane and chlorobenzene degradation

1. (3S)-3-Hydroxyacyl-CoA:NAD+ oxidoreductase, EC 1.1.1.35
   (hydroxymethylphenyl)succinyl-CoA + NAD ⇌ benzoylsuccinyl-CoA + H+ + NADH  (cytoplasm)
   Genes: FOX2 [KLMA_70426] or KLMA_30357
Subsystem: Toluene degradation

1. acrylic acid[c]+ammonium[c]<=>acrylamide[c]+H2O[c]+H+[c], EC 3.5.1.4
   acrylic acid + ammonium ⇌ acrylamide + H+ + H2O  (cytoplasm)
   Genes: KLMA_50328 or amdS [KLMA_20827] or amdS [KLMA_20834] or amdS [KLMA_80318]
Subsystem: Styrene degradation

1. 1-naphthaldehyde[c]+H2O[c]+NAD[c]<=>1-naphthoic acid[c]+H+[c]+NADH[c], EC 1.2.1.-
   1-naphthaldehyde + H2O + NAD ⇌ 1-naphthoic acid + H+ + NADH  (cytoplasm)
   Genes: ALDH22A1 [KLMA_30421]
2. 2-naphthaldehyde[c]+H2O[c]+NAD[c]<=>2-naphthoic acid[c]+H+[c]+NADH[c], EC 1.2.1.-
   2-naphthaldehyde + H2O + NAD ⇌ 2-naphthoic acid + H+ + NADH  (cytoplasm)
   Genes: ALDH22A1 [KLMA_30421]
Subsystem: Naphthalene degradation

1. 5,6-dihydro-5-fluorouracil amidohydrolase, EC 3.5.2.2
   5,6-dihydro-5-fluorouracil + H2O → alpha-fluoro-beta-ureidopropionic acid  (cytoplasm)
   Genes: PYD2 [KLMA_60002]
2. ATP:5-fluorouridine 5'-phosphotransferase, EC 2.7.1.48
   5-fluorouridine + ATP ⇌ 5-fluorouridine monophosphate + ADP + H+  (cytoplasm)
   Genes: DAS2 [KLMA_50229] or URK1 [KLMA_60464]
Subsystem: Drug metabolism - other enzymes